A KEGG organism pathway
Organism: Alicycliphilus denitrificans K601 (Prokaryotes > Bacteria > Betaproteobacteria > Alicycliphilus)
Derived from the reference map by orthology, which does not show that the pathway is active here.
Only part of this genome's gene assignments is listed here.

Reaction sequence 1:
(1) Pyruvate => (S)-2-Acetolactate. (S)-2-Acetolactate + CO2 <=> 2 Pyruvate (R00226, EC 2.2.1.6). Catalysed by acetolactate synthase I/II/III large subunit: Alide2_1021, Alide2_3047, Alide2_3131; acetolactate synthase I/III small subunit: Alide2_3130.
(2) (S)-2-Acetolactate <=> 3-Hydroxy-3-methyl-2-oxobutanoic acid (R05071, EC 1.1.1.86). Catalysed by ketol-acid reductoisomerase: Alide2_3129.
(3) 3-Hydroxy-3-methyl-2-oxobutanoic acid => (R)-2,3-Dihydroxy-3-methylbutanoate. (R)-2,3-Dihydroxy-3-methylbutanoate + NADP+ <=> 3-Hydroxy-3-methyl-2-oxobutanoic acid + NADPH + H+ (R04440, EC 1.1.1.86). Catalysed by ketol-acid reductoisomerase: Alide2_3129.
- Alternative to steps 2-3: (S)-2-Acetolactate => (R)-2,3-Dihydroxy-3-methylbutanoate. (R)-2,3-Dihydroxy-3-methylbutanoate + NADP+ <=> (S)-2-Acetolactate + NADPH + H+ (R04439, EC 1.1.1.86). Catalysed by ketol-acid reductoisomerase: Alide2_3129.
(4) (R)-2,3-Dihydroxy-3-methylbutanoate => 3-Methyl-2-oxobutanoic acid. (R)-2,3-Dihydroxy-3-methylbutanoate <=> 3-Methyl-2-oxobutanoic acid + H2O (R04441, EC 4.2.1.9). Catalysed by dihydroxy-acid dehydratase: Alide2_1106, Alide2_1107.
(5) 3-Methyl-2-oxobutanoic acid <=> L-Valine. L-Valine + 2-Oxoglutarate <=> 3-Methyl-2-oxobutanoic acid + L-Glutamate (R01214, EC 2.6.1.42). Catalysed by branched-chain amino acid aminotransferase: Alide2_0244.
(6) New starting compound: 2-Oxobutanoate => (S)-2-Aceto-2-hydroxybutanoate. Pyruvate + 2-Oxobutanoate <=> (S)-2-Aceto-2-hydroxybutanoate + CO2 (R08648, EC 2.2.1.6). Catalysed by acetolactate synthase I/II/III large subunit: Alide2_1021, Alide2_3047, Alide2_3131; acetolactate synthase I/III small subunit: Alide2_3130.
(7) (S)-2-Aceto-2-hydroxybutanoate <=> (R)-3-Hydroxy-3-methyl-2-oxopentanoate (R05069, EC 1.1.1.86). Catalysed by ketol-acid reductoisomerase: Alide2_3129.
(8) (R)-3-Hydroxy-3-methyl-2-oxopentanoate => (R)-2,3-Dihydroxy-3-methylpentanoate. (R)-2,3-Dihydroxy-3-methylpentanoate + NADP+ <=> (R)-3-Hydroxy-3-methyl-2-oxopentanoate + NADPH + H+ (R05068, EC 1.1.1.86). Catalysed by ketol-acid reductoisomerase: Alide2_3129.
(9) (R)-2,3-Dihydroxy-3-methylpentanoate => (S)-3-Methyl-2-oxopentanoic acid. (R)-2,3-Dihydroxy-3-methylpentanoate <=> (S)-3-Methyl-2-oxopentanoic acid + H2O (R05070, EC 4.2.1.9). Catalysed by dihydroxy-acid dehydratase: Alide2_1106, Alide2_1107.
(10) (S)-3-Methyl-2-oxopentanoic acid <=> L-Isoleucine. L-Isoleucine + 2-Oxoglutarate <=> (S)-3-Methyl-2-oxopentanoic acid + L-Glutamate (R02199, EC 2.6.1.42). Catalysed by branched-chain amino acid aminotransferase: Alide2_0244.

Reaction sequence 2:
(1) Oxaloacetate + Acetyl-CoA => Citrate. Citrate + CoA <=> Acetyl-CoA + H2O + Oxaloacetate (R00351, EC 2.3.3.1, 2.3.3.5). Catalysed by citrate synthase: Alide2_2209, Alide2_3213; 2-methylcitrate synthase: Alide2_2103.
(2) Citrate => Isocitrate. Citrate <=> cis-Aconitate + H2O (R01325, EC 4.2.1.3). Catalysed by aconitate hydratase: Alide2_0975, Alide2_1376; aconitate hydratase 2 / 2-methylisocitrate dehydratase: Alide2_2219. Then: Isocitrate <=> cis-Aconitate + H2O (R01900, EC 4.2.1.3). Catalysed by aconitate hydratase: Alide2_0975, Alide2_1376; aconitate hydratase 2 / 2-methylisocitrate dehydratase: Alide2_2219. Alternatively: Citrate <=> Isocitrate (R01324, EC 4.2.1.3). Catalysed by aconitate hydratase: Alide2_0975, Alide2_1376; aconitate hydratase 2 / 2-methylisocitrate dehydratase: Alide2_2219.
(3) Isocitrate => 2-Oxoglutarate. Isocitrate + NADP+ <=> Oxalosuccinate + NADPH + H+ (R01899, EC 1.1.1.42). Catalysed by isocitrate dehydrogenase: Alide2_2937, Alide2_2939. Then: Oxalosuccinate <=> 2-Oxoglutarate + CO2 (R00268, EC 1.1.1.42). Catalysed by isocitrate dehydrogenase: Alide2_2937, Alide2_2939. Alternatively: Isocitrate + NADP+ <=> 2-Oxoglutarate + CO2 + NADPH + H+ (R00267, EC 1.1.1.42). Catalysed by isocitrate dehydrogenase: Alide2_2937, Alide2_2939.

Reaction sequence 3:
(1) L-Glutamate => N-Acetyl-L-glutamate. Acetyl-CoA + L-Glutamate <=> CoA + N-Acetyl-L-glutamate (R00259, EC 2.3.1.1). Catalysed by glutamate N-acetyltransferase / amino-acid N-acetyltransferase: Alide2_0866; amino-acid N-acetyltransferase: Alide2_2609.
(2) N-Acetyl-L-glutamate => N-Acetyl-L-glutamate 5-phosphate. ATP + N-Acetyl-L-glutamate <=> ADP + N-Acetyl-L-glutamate 5-phosphate (R02649, EC 2.7.2.8). Catalysed by acetylglutamate kinase: Alide2_0632.
(3) N-Acetyl-L-glutamate 5-phosphate => N-Acetyl-L-glutamate 5-semialdehyde. N-Acetyl-L-glutamate 5-semialdehyde + Orthophosphate + NADP+ <=> N-Acetyl-L-glutamate 5-phosphate + NADPH + H+ (R03443, EC 1.2.1.38). Catalysed by N-acetyl-gamma-glutamyl-phosphate reductase: Alide2_4607.
(4) N-Acetyl-L-glutamate 5-semialdehyde => N-Acetylornithine. N-Acetylornithine + 2-Oxoglutarate <=> N-Acetyl-L-glutamate 5-semialdehyde + L-Glutamate (R02283, EC 2.6.1.11). Catalysed by acetylornithine/N-succinyldiaminopimelate aminotransferase: Alide2_3539.
(5) N-Acetylornithine => L-Ornithine. N-Acetylornithine + L-Glutamate <=> L-Ornithine + N-Acetyl-L-glutamate (R02282, EC 2.3.1.35). Catalysed by glutamate N-acetyltransferase / amino-acid N-acetyltransferase: Alide2_0866.

Reaction sequence 4:
(1) 3-Methyl-2-oxobutanoic acid + Acetyl-CoA => alpha-Isopropylmalate. alpha-Isopropylmalate + CoA <=> Acetyl-CoA + 3-Methyl-2-oxobutanoic acid + H2O (R01213, EC 2.3.3.13). Catalysed by 2-isopropylmalate synthase: Alide2_3121, Alide2_3122.
(2) alpha-Isopropylmalate => (2R,3S)-3-Isopropylmalate. alpha-Isopropylmalate <=> 2-Isopropylmaleate + H2O (R03968, EC 4.2.1.33). Catalysed by 3-isopropylmalate/(R)-2-methylmalate dehydratase large subunit: Alide2_0334, Alide2_1066, Alide2_1308, Alide2_3942; 3-isopropylmalate/(R)-2-methylmalate dehydratase small subunit: Alide2_1065, Alide2_1306, Alide2_3941. Then: (2R,3S)-3-Isopropylmalate <=> 2-Isopropylmaleate + H2O (R04001, EC 4.2.1.33). Catalysed by 3-isopropylmalate/(R)-2-methylmalate dehydratase large subunit: Alide2_0334, Alide2_1066, Alide2_1308, Alide2_3942; 3-isopropylmalate/(R)-2-methylmalate dehydratase small subunit: Alide2_1065, Alide2_1306, Alide2_3941.
(3) (2R,3S)-3-Isopropylmalate => 4-Methyl-2-oxopentanoate. (2R,3S)-3-Isopropylmalate + NAD+ <=> (2S)-2-Isopropyl-3-oxosuccinate + NADH + H+ (R04426, EC 1.1.1.85). Catalysed by 3-isopropylmalate dehydrogenase: Alide2_0783, Alide2_1305. Then: 4-Methyl-2-oxopentanoate + CO2 <=> (2S)-2-Isopropyl-3-oxosuccinate (R01652). Non-enzymatic.

Reaction sequence 5 (genes listed for only part of it):
(1) Pyruvate => (R)-2-Methylmalate. Reaction R07399.
(2) (R)-2-Methylmalate => 2-Methylmaleate. (R)-2-Methylmalate <=> 2-Methylmaleate + H2O (R03896, EC 4.2.1.35). Catalysed by 3-isopropylmalate/(R)-2-methylmalate dehydratase large subunit: Alide2_0334, Alide2_1066, Alide2_1308, Alide2_3942; 3-isopropylmalate/(R)-2-methylmalate dehydratase small subunit: Alide2_1065, Alide2_1306, Alide2_3941.
(3) 2-Methylmaleate => D-erythro-3-Methylmalate. 2-Methylmaleate + H2O <=> D-erythro-3-Methylmalate (R03898, EC 4.2.1.35). Catalysed by 3-isopropylmalate/(R)-2-methylmalate dehydratase large subunit: Alide2_0334, Alide2_1066, Alide2_1308, Alide2_3942; 3-isopropylmalate/(R)-2-methylmalate dehydratase small subunit: Alide2_1065, Alide2_1306, Alide2_3941.
(4) D-erythro-3-Methylmalate => 2-Oxobutanoate. 2-Oxobutanoate + CO2 + NADH + H+ <=> D-erythro-3-Methylmalate + NAD+ (R00994, EC 1.1.1.85). Catalysed by 3-isopropylmalate dehydrogenase: Alide2_0783, Alide2_1305.

Further reactions:
- L-Aspartate => 4-Phospho-L-aspartate. ATP + L-Aspartate <=> ADP + 4-Phospho-L-aspartate (R00480, EC 2.7.2.4). Catalysed by aspartate kinase: Alide2_2314.
- 4-Phospho-L-aspartate => L-Aspartate 4-semialdehyde. L-Aspartate 4-semialdehyde + Orthophosphate + NADP+ <=> 4-Phospho-L-aspartate + NADPH + H+ (R02291, EC 1.2.1.11). Catalysed by aspartate-semialdehyde dehydrogenase: Alide2_1304.
- 2-Oxoglutarate <=> L-Glutamate. L-Alanine + 2-Oxoglutarate <=> Pyruvate + L-Glutamate (R00258, EC 2.6.1.2). Catalysed by alanine-synthesizing transaminase: Alide2_1174.
- Links 2-Oxoglutarate + L-Phenylalanine and L-Glutamate + Phenylpyruvate. L-Phenylalanine + 2-Oxoglutarate <=> Phenylpyruvate + L-Glutamate (R00694, EC 2.6.1.1). Catalysed by aspartate aminotransferase: Alide2_3161.
- Links 2-Oxoglutarate + L-Tyrosine and L-Glutamate + 3-(4-Hydroxyphenyl)pyruvate. L-Tyrosine + 2-Oxoglutarate <=> 3-(4-Hydroxyphenyl)pyruvate + L-Glutamate (R00734, EC 2.6.1.1). Catalysed by aspartate aminotransferase: Alide2_3161.
- 2-Oxoglutarate => Succinyl-CoA. 2-Oxoglutarate + CoA + NAD+ <=> Succinyl-CoA + CO2 + NADH + H+ (R08549, EC 1.2.1.105). Catalysed by 2-oxoglutarate dehydrogenase E1 component: Alide2_3026; dihydrolipoyl dehydrogenase: Alide2_0596, Alide2_2417, Alide2_3024; 2-oxoglutarate dehydrogenase E2 component (dihydrolipoamide succinyltransferase): Alide2_3025.
- 2-Oxoadipate => Glutaryl-CoA. 2-Oxoadipate + CoA + NAD+ <=> Glutaryl-CoA + CO2 + NADH + H+ (R01933, EC 1.2.1.-). Catalysed by dihydrolipoyl dehydrogenase: Alide2_0596, Alide2_2417, Alide2_3024; 2-oxoglutarate dehydrogenase E2 component (dihydrolipoamide succinyltransferase): Alide2_3025.
- Pyruvate => Acetyl-CoA. Pyruvate + CoA + NAD+ <=> Acetyl-CoA + CO2 + NADH + H+ (R00209, EC 1.2.1.104). Catalysed by pyruvate dehydrogenase E1 component: Alide2_2293, Alide2_2415; dihydrolipoyl dehydrogenase: Alide2_0596, Alide2_2417, Alide2_3024; pyruvate dehydrogenase E2 component (dihydrolipoyllysine-residue acetyltransferase): Alide2_2416.
- 3-Methyl-2-oxobutanoic acid => 2-Methylpropanoyl-CoA. 3-Methyl-2-oxobutanoic acid + CoA + NAD+ <=> 2-Methylpropanoyl-CoA + CO2 + NADH + H+ (R01210, EC 1.2.1.25). Catalysed by 2-oxoisovalerate dehydrogenase E1 component subunit alpha: Alide2_0593; 2-oxoisovalerate dehydrogenase E1 component subunit beta: Alide2_0594; dihydrolipoyl dehydrogenase: Alide2_0596, Alide2_2417, Alide2_3024; 2-oxoisovalerate dehydrogenase E2 component (dihydrolipoyl transacylase): Alide2_0595.
- 2-Oxobutanoate <=> (S)-2-Aminobutanoate. (S)-2-Aminobutanoate + 2-Oxoglutarate <=> 2-Oxobutanoate + L-Glutamate (R10991, EC 2.6.1.42). Catalysed by branched-chain amino acid aminotransferase: Alide2_0244.
- (S)-3-Methyl-2-oxopentanoic acid => (S)-2-Methylbutanoyl-CoA. (S)-3-Methyl-2-oxopentanoic acid + CoA + NAD+ <=> (S)-2-Methylbutanoyl-CoA + CO2 + NADH + H+ (R03171, EC 1.2.1.25). Catalysed by 2-oxoisovalerate dehydrogenase E1 component subunit alpha: Alide2_0593; 2-oxoisovalerate dehydrogenase E1 component subunit beta: Alide2_0594; dihydrolipoyl dehydrogenase: Alide2_0596, Alide2_2417, Alide2_3024; 2-oxoisovalerate dehydrogenase E2 component (dihydrolipoyl transacylase): Alide2_0595.
- Oxaloacetate <=> L-Aspartate. L-Aspartate + 2-Oxoglutarate <=> Oxaloacetate + L-Glutamate (R00355, EC 2.6.1.1). Catalysed by aspartate aminotransferase: Alide2_3161.
- alpha-Isopropylmalate => (2R,3S)-3-Isopropylmalate. (2R,3S)-3-Isopropylmalate <=> alpha-Isopropylmalate (R10170, EC 4.2.1.33). Catalysed by 3-isopropylmalate/(R)-2-methylmalate dehydratase large subunit: Alide2_0334, Alide2_1066, Alide2_1308, Alide2_3942; 3-isopropylmalate/(R)-2-methylmalate dehydratase small subunit: Alide2_1065, Alide2_1306, Alide2_3941.
- (2R,3S)-3-Isopropylmalate => 4-Methyl-2-oxopentanoate. (2R,3S)-3-Isopropylmalate + NAD+ <=> 4-Methyl-2-oxopentanoate + CO2 + NADH + H+ (R10052, EC 1.1.1.85). Catalysed by 3-isopropylmalate dehydrogenase: Alide2_0783, Alide2_1305.
- 4-Methyl-2-oxopentanoate <=> L-Leucine. L-Leucine + 2-Oxoglutarate <=> 4-Methyl-2-oxopentanoate + L-Glutamate (R01090, EC 2.6.1.42). Catalysed by branched-chain amino acid aminotransferase: Alide2_0244.
- 4-Methyl-2-oxopentanoate => 3-Methylbutanoyl-CoA. 4-Methyl-2-oxopentanoate + CoA + NAD+ <=> 3-Methylbutanoyl-CoA + CO2 + NADH + H+ (R01651, EC 1.2.1.25). Catalysed by 2-oxoisovalerate dehydrogenase E1 component subunit alpha: Alide2_0593; 2-oxoisovalerate dehydrogenase E1 component subunit beta: Alide2_0594; dihydrolipoyl dehydrogenase: Alide2_0596, Alide2_2417, Alide2_3024; 2-oxoisovalerate dehydrogenase E2 component (dihydrolipoyl transacylase): Alide2_0595.
- 2-(2'-Methylthio)ethylmalic acid <=> 3-(2'-Methylthio)ethylmalic acid (R08620, EC 4.2.1.170). Catalysed by 3-isopropylmalate/(R)-2-methylmalate dehydratase large subunit: Alide2_0334, Alide2_1066, Alide2_1308, Alide2_3942.
- Links 2-Oxo-5-methylthiopentanoic acid and Homomethionine. 2-Oxo-5-methylthiopentanoic acid + L-Amino acid <=> Homomethionine + 2-Oxo acid (R08622, EC 2.6.1.-). Catalysed by branched-chain amino acid aminotransferase: Alide2_0244.
- 2-(3'-Methylthio)propylmalic acid <=> 3-(3'-Methylthio)propylmalic acid (R08624, EC 4.2.1.170). Catalysed by 3-isopropylmalate/(R)-2-methylmalate dehydratase large subunit: Alide2_0334, Alide2_1066, Alide2_1308, Alide2_3942.
- Links 2-Oxo-6-methylthiohexanoic acid and Dihomomethionine. 2-Oxo-6-methylthiohexanoic acid + L-Amino acid <=> Dihomomethionine + 2-Oxo acid (R08626, EC 2.6.1.-). Catalysed by branched-chain amino acid aminotransferase: Alide2_0244.
- 2-(4'-Methylthio)butylmalic acid <=> 3-(4'-Methylthio)butylmalic acid (R08628, EC 4.2.1.170). Catalysed by 3-isopropylmalate/(R)-2-methylmalate dehydratase large subunit: Alide2_0334, Alide2_1066, Alide2_1308, Alide2_3942.
- 2-(5'-Methylthio)pentylmalic acid <=> 3-(5'-Methylthio)pentylmalic acid (R08634, EC 4.2.1.170). Catalysed by 3-isopropylmalate/(R)-2-methylmalate dehydratase large subunit: Alide2_0334, Alide2_1066, Alide2_1308, Alide2_3942.
- 2-(6'-Methylthio)hexylmalic acid <=> 3-(6'-Methylthio)hexylmalic acid (R08641, EC 4.2.1.170). Catalysed by 3-isopropylmalate/(R)-2-methylmalate dehydratase large subunit: Alide2_0334, Alide2_1066, Alide2_1308, Alide2_3942.
- 2-(7'-Methylthio)heptylmalic acid <=> 3-(7'-Methylthio)heptylmalic acid (R08645, EC 4.2.1.170). Catalysed by 3-isopropylmalate/(R)-2-methylmalate dehydratase large subunit: Alide2_0334, Alide2_1066, Alide2_1308, Alide2_3942.

This pathway is 2-Oxocarboxylic acid metabolism - Alicycliphilus denitrificans K601.
KEGG pathway adk01210
Class: Pathway map

2-Oxocarboxylic acids, also called 2-oxo acids and alpha-keto acids, are the most elementary set of metabolites that includes pyruvate (2-oxopropanoate), 2-oxobutanoate, oxaloacetate (2-oxosuccinate) and 2-oxoglutarate. This diagram illustrates the architecture of chain extension and modification reaction modules for 2-oxocarboxylic acids. The chain extension module RM001 is a tricarboxylic pathway where acetyl-CoA derived carbon is used to extend the chain length by one. The chain modification modules RM002 (including RM032) and RM033, together with a reductive amination step (RC00006 or RC00036), generate basic and branched-chain amino acids, respectively. The modification module RM030 is used in the biosynthesis of glucosinolates, a class of plant secondary metabolites, for conversion to oxime followed by addition of thio-glucose moiety. Furthermore, the chain extension from 2-oxoadipate to 2-oxosuberate is followed by coenzyme B biosynthesis in methonogenic archaea.

Modules complete in this genome:
- Valine/isoleucine biosynthesis, pyruvate => valine / 2-oxobutanoate => isoleucine (M00019)
- Ornithine biosynthesis, glutamate => ornithine (M00028)
- Citrate cycle, first carbon oxidation, oxaloacetate => 2-oxoglutarate (M00010)
- Citrate cycle, second carbon oxidation, 2-oxoglutarate => oxaloacetate (M00011)
- Leucine biosynthesis, 2-oxoisovalerate => 2-oxoisocaproate (M00432)
- Pyruvate oxidation, pyruvate => acetyl-CoA (M00307)
